Phenylalanine, tyrosine and tryptophan biosynthesis in Firmicutes bacterium CAG:129
Subsystem of 1263003.0 (lanl/friendlyNets), a genome-scale metabolic model of Firmicutes bacterium CAG:129. It holds 11 reactions and 7 genes.
The model file names no subsystems; reactions are grouped by the subsystem or pathway that their identifiers have in BiGG, VMH, KEGG or MetaCyc, so a group may be only a fragment of its pathway.

- Pretyrosine + NADP -> CO2 + L-Tyrosine + NADPH in the cytosol. L-arogenate:NADP+ oxidoreductase (EC 1.3.1.78, 1.3.1.79), encoded by CCZ46633.1.
- Shikimate + ATP -> 3-phosphoshikimate + ADP + H+ in the cytosol. ATP:shikimate 3-phosphotransferase (EC 2.7.1.71), encoded by CCZ46064.1.
- Phosphoenolpyruvate + 3-phosphoshikimate -> Phosphate + 5-O--1-Carboxyvinyl-3-phosphoshikimate in the cytosol. Phosphoenolpyruvate:3-phosphoshikimate 5-O-(1-carboxyvinyl)-transferase (EC 2.5.1.19), no gene assigned.
- 5-O--1-Carboxyvinyl-3-phosphoshikimate -> Phosphate + Chorismate in the cytosol. 5-O-(1-Carboxyvinyl)-3-phosphoshikimate phosphate-lyase (chorismate-forming) (EC 4.2.3.5), encoded by CCZ46066.1.
- Chorismate -> Prephenate in the cytosol. Chorismate pyruvatemutase (EC 5.4.99.5), encoded by CCZ46065.1 or CCZ46065.1.
- H+ + Prephenate -> Phenylpyruvate + H2O + CO2 in the cytosol. prephenate hydro-lyase (decarboxylating; phenylpyruvate-forming) (EC 4.2.1.51, 4.2.1.91), encoded by CCZ46065.1 or CCZ46065.1.
- NADP + Shikimate <-> 3-Dehydroshikimate + NADPH + H+ in the cytosol. Shikimate:NADP+ 3-oxidoreductase (EC 1.1.1.25, 1.1.1.282), encoded by CCZ46064.1.
- H2O + Phosphoenolpyruvate + D-Erythrose4-phosphate -> DAHP + Phosphate in the cytosol. Phosphoenolpyruvate:D-erythrose-4-phosphate C-(1-carboxyvinyl)transferase (phosphate hydrolysing, 2-carboxy-2-oxoethyl-forming) (EC 2.5.1.54, 4.1.2.15), encoded by CCZ46632.1.
- DAHP -> Phosphate + 5-Dehydroquinate in the cytosol. 2-Dehydro-3-deoxy-D-arabino-heptonate 7-phosphate phosphate-lyase (cyclyzing) (EC 4.2.3.4), no gene assigned.
- 5-Dehydroquinate -> H2O + 3-Dehydroshikimate in the cytosol. 3-Dehydroquinate hydro-lyase (EC 4.2.1.10), encoded by CCZ46063.1 or CCZ45394.1.
- NAD + Pretyrosine -> NADH + CO2 + L-Tyrosine in the cytosol. L-arogenate:NAD+ oxidoreductase (EC 1.3.1.43, 1.3.1.79), encoded by CCZ46633.1.